One subsystem of Citrobacter_portucalensis_Metacyc (JunGeng/Microbiota-D3), a genome-scale metabolic model of Citrobacter portucalensis: 4 reactions and 3 genes.

reaction | equation | compartment | EC | gene rule | PMID
palmitoleoyl acyltransferase | alpha-Kdo-(2->4)-alpha-Kdo-(2->6)-lipid IVA + O-(S-9Z-hexadecenoylpantetheine-4'-phosphoryl)-L-serine residue → Acyl carrier protein + Kdo2-(palmitoleoyl)-lipid IVA | system | 2.3.1.242 | lpxP | -
myristoyl-acyl carrier protein-dependent acyltransferase | Kdo2-(palmitoleoyl)-lipid IVA + Myristoyl-ACP → Acyl carrier protein + (Kdo)2-lipid A, cold adapted | system | 2.3.1.243 | WP_071446178.1 | -
lauroyl acyltransferase | Dodecanoyl-ACP + alpha-Kdo-(2->4)-alpha-Kdo-(2->6)-lipid IVA → Acyl carrier protein + alpha-Kdo-(2->4)-alpha-Kdo-(2->6)-(lauroyl)-lipid IVA | system | 2.3.1.241 | LY264_RS15625 | -
myristoyl-acyl carrier protein-dependent acyltransferase | alpha-Kdo-(2->4)-alpha-Kdo-(2->6)-(lauroyl)-lipid IVA + Myristoyl-ACP → Acyl carrier protein + alpha-D-Kdo-(2rarr4)-alpha-D-Kdo-(2rarr6)-lipid A | system | 2.3.1.243 | WP_071446178.1 | -

Subsystem: superpathway of (Kdo)2-lipid A biosynthesis